# Metabolic pathways - Bubalus bubalis (water buffalo) (part 10 of 15)
KEGG pathway bbub01100
Organism: Bubalus bubalis (water buffalo) (Eukaryotes > Animals > Mammals > Artiodactyla)
Derived from the reference map by orthology, which does not show that the pathway is active here.

## Further reactions
  Heme O <=> Heme A. Heme O + H2O + 2 Acceptor <=> Heme A + 2 Reduced acceptor (R07412, EC 1.17.99.9). Catalysed by heme a synthase: COX15 (102403795).
  L-Proline <=> Hydroxyproline. L-Proline + 2-Oxoglutarate + Oxygen <=> Hydroxyproline + Succinate + CO2 (R01252, EC 1.14.11.2). Catalysed by prolyl 4-hydroxylase: P4HA3 (102395611), P4HA2 (102411593), 102414203, P4HA1 (102414688).
  Hydroxyproline <=> L-1-Pyrroline-3-hydroxy-5-carboxylate. Hydroxyproline + NAD+ <=> L-1-Pyrroline-3-hydroxy-5-carboxylate + NADH + H+ (R03291, EC 1.5.1.2). Catalysed by pyrroline-5-carboxylate reductase: PYCR3, PYCR2.
  Hydroxyproline <=> L-1-Pyrroline-3-hydroxy-5-carboxylate. Hydroxyproline + NADP+ <=> L-1-Pyrroline-3-hydroxy-5-carboxylate + NADPH + H+ (R03293, EC 1.5.1.2). Catalysed by pyrroline-5-carboxylate reductase: PYCR3, PYCR2.
  Hydroxyproline <=> L-1-Pyrroline-3-hydroxy-5-carboxylate. Hydroxyproline + Quinone <=> L-1-Pyrroline-3-hydroxy-5-carboxylate + Hydroquinone (R03295, EC 1.5.5.3). Catalysed by hydroxyproline dehydrogenase: PRODH2 (102409119).
  alpha-D-Ribose 1-phosphate <=> D-Ribose 5-phosphate (R01057, EC 5.4.2.2, 5.4.2.7). Catalysed by phosphoglucomutase: PGM1; phosphoglucomutase / phosphopentomutase: PGM2.
  UMP <=> UTP. UTP + H2O <=> UMP + Diphosphate (R00662, EC 3.6.1.9, 3.6.1.-). Catalysed by ectonucleotide pyrophosphatase/phosphodiesterase family member 1/3: ENPP3, ENPP1; putative bifunctional nucleoside triphosphate pyrophosphatase / methyltransferase: ASMTL.
  UMP <=> Uridine. UMP + H2O <=> Uridine + Orthophosphate (R00963, EC 3.1.3.5). Catalysed by 5'-nucleotidase: NT5C, NT5M, NT5C1A, NT5C2, NT5DC4, 102406031; 5'-nucleotidase: NT5E.
  UMP <=> Uridine. UTP + Uridine <=> UDP + UMP (R00967). Catalysed by uridine kinase: UCK2, UCK1, UCKL1.
  UMP <=> Uridine. GTP + Uridine <=> GDP + UMP (R00968, EC 2.7.1.48). Catalysed by uridine kinase: UCK2, UCK1, UCKL1.
  UMP <=> Uridine. ITP + Uridine <=> IDP + UMP (R00970). Catalysed by uridine kinase: UCK2, UCK1, UCKL1.
  UMP <=> Uridine. dGTP + Uridine <=> dGDP + UMP (R01880). Catalysed by uridine kinase: UCK2, UCK1, UCKL1.
  UMP <=> Uridine. dTTP + Uridine <=> dTDP + UMP (R02097). Catalysed by uridine kinase: UCK2, UCK1, UCKL1.
  UMP <=> Uridine. dCTP + Uridine <=> dCDP + UMP (R02327). Catalysed by uridine kinase: UCK2, UCK1, UCKL1.
  UMP <=> Uridine. dUTP + Uridine <=> dUDP + UMP (R02332). Catalysed by uridine kinase: UCK2, UCK1, UCKL1.
  Riboflavin <=> FMN. FMN + H2O <=> Riboflavin + Orthophosphate (R00548, EC 3.1.3.2). Catalysed by tartrate-resistant acid phosphatase type 5: ACP5 (102404540); low molecular weight phosphotyrosine protein phosphatase: ACP1; lysosomal acid phosphatase: ACP2 (102389899).
  FAD <=> FMN. FAD + H2O <=> AMP + FMN (R00160, EC 3.6.1.9). Catalysed by ectonucleotide pyrophosphatase/phosphodiesterase family member 1/3: ENPP3, ENPP1.
  Thiamin diphosphate <=> Thiamin monophosphate. Thiamin diphosphate + H2O <=> Thiamin monophosphate + Orthophosphate (R00615, EC 3.6.1.15). Catalysed by nucleoside-triphosphatase: NTPCR.
  Thiamin diphosphate <=> Thiamin triphosphate. Thiamin triphosphate + H2O <=> Thiamin diphosphate + Orthophosphate (R00618, EC 3.6.1.28). Catalysed by thiamine-triphosphatase: THTPA (102416479).
  Thiamin diphosphate <=> Thiamin triphosphate. Thiamin diphosphate + ADP <=> Thiamin triphosphate + AMP (R11319, EC 2.7.4.3). Catalysed by adenylate kinase: AK2, AK7, AK8, AK1, AK4, AK5, 102411799.
  1-Phosphatidyl-D-myo-inositol <=> Inositol 1-phosphate. 1-Phosphatidyl-D-myo-inositol + H2O <=> Inositol 1-phosphate + 1,2-Diacyl-sn-glycerol (R03332, EC 3.1.4.11). Catalysed by phosphatidylinositol phospholipase C, gamma-1: PLCG1; phosphatidylinositol phospholipase C, delta: PLCD4, PLCD3, PLCD1; phosphatidylinositol phospholipase C, beta: PLCB2, PLCB1, PLCB4, PLCB3; phosphatidylinositol phospholipase C, gamma-2: PLCG2; phosphatidylinositol phospholipase C, epsilon: PLCE1; phosphatidylinositol phospholipase C, zeta: PLCZ1; phosphatidylinositol phospholipase C, eta: PLCH1, PLCH2.
  Inositol 1-phosphate <=> myo-Inositol. Inositol 1-phosphate + H2O <=> myo-Inositol + Orthophosphate (R01185, EC 3.1.3.25). Catalysed by myo-inositol-1(or 4)-monophosphatase: IMPA1, IMPA2.
  myo-Inositol + CDP-diacylglycerol <=> 1-Phosphatidyl-D-myo-inositol. CDP-diacylglycerol + myo-Inositol <=> CMP + 1-Phosphatidyl-D-myo-inositol (R01802, EC 2.7.8.11). Catalysed by CDP-diacylglycerol--inositol 3-phosphatidyltransferase: CDIPT (102393874).
  1-Phosphatidyl-D-myo-inositol <=> 1-Phosphatidyl-1D-myo-inositol 3-phosphate. ATP + 1-Phosphatidyl-D-myo-inositol <=> ADP + 1-Phosphatidyl-1D-myo-inositol 3-phosphate (R03362, EC 2.7.1.137, 2.7.1.154). Catalysed by phosphatidylinositol 3-kinase: PIK3C3 (102404618); phosphatidylinositol-4-phosphate 3-kinase: PIK3C2A (102390969), PIK3C2G (102411841), PIK3C2B (102415576).
  1-Phosphatidyl-D-myo-inositol <=> 1-Phosphatidyl-1D-myo-inositol 3-phosphate. 1-Phosphatidyl-1D-myo-inositol 3-phosphate + H2O <=> 1-Phosphatidyl-D-myo-inositol + Orthophosphate (R03363, EC 3.1.3.64, 3.1.3.67). Catalysed by myotubularin: MTM1 (102403030); phosphatidylinositol-3,4,5-trisphosphate 3-phosphatase and dual-specificity protein phosphatase PTEN: PTEN (102405361).
  1-Phosphatidyl-D-myo-inositol <=> 1-Phosphatidyl-1D-myo-inositol 4-phosphate. 1-Phosphatidyl-1D-myo-inositol 4-phosphate + H2O <=> 1-Phosphatidyl-D-myo-inositol + Orthophosphate (R11680, EC 3.1.3.-). Catalysed by phosphatidylinositol 4-phosphatase: SACM1L (102414890); phosphatidylinositol 4-phosphatase: INPP5F (102391707).
  1-Phosphatidyl-1D-myo-inositol 4-phosphate <=> 1-Phosphatidyl-D-myo-inositol 4,5-bisphosphate. 1-Phosphatidyl-D-myo-inositol 4,5-bisphosphate + H2O <=> 1-Phosphatidyl-1D-myo-inositol 4-phosphate + Orthophosphate (R04404, EC 3.1.3.36). Catalysed by inositol polyphosphate 5-phosphatase INPP5B/F: INPP5B (102403119), OCRL (102409988); inositol polyphosphate 5-phosphatase INPP5E: INPP5E (102414022); synaptojanin: SYNJ1 (102394494), SYNJ2 (102396864).
  1-Phosphatidyl-1D-myo-inositol 4-phosphate <=> 1-Phosphatidyl-1D-myo-inositol 3,4-bisphosphate. ATP + 1-Phosphatidyl-1D-myo-inositol 4-phosphate <=> ADP + 1-Phosphatidyl-1D-myo-inositol 3,4-bisphosphate (R05795, EC 2.7.1.154). Catalysed by phosphatidylinositol-4-phosphate 3-kinase: PIK3C2A, PIK3C2G, PIK3C2B.
  1-Phosphatidyl-1D-myo-inositol 3,4-bisphosphate <=> 1-Phosphatidyl-1D-myo-inositol 3-phosphate. 1-Phosphatidyl-1D-myo-inositol 3,4-bisphosphate + H2O <=> 1-Phosphatidyl-1D-myo-inositol 3-phosphate + Orthophosphate (R07299, EC 3.1.3.66). Catalysed by inositol polyphosphate-4-phosphatase: INPP4B, INPP4A.
  (GlcN)1 (Ino-P)1 <=> 6-(alpha-D-glucosaminyl)-1D-myo-inositol. G00144 + H2O <=> 6-(alpha-D-glucosaminyl)-1D-myo-inositol + Phosphatidate (R06623, EC 3.1.4.50). Catalysed by glycosylphosphatidylinositol phospholipase D: GPLD1 (102389512).
  (GlcN)1 (Ino(acyl)-P)1 (Man)3 (EtN)1 (P)1 <=> (GlcN)1 (Ino(acyl)-P)1 (Man)4 (EtN)1 (P)1. Dolichyl phosphate D-mannose + G00149 <=> Dolichyl phosphate + G00140 (R07129, EC 2.4.1.-). Catalysed by GPI mannosyltransferase 4: PIGZ (102399212).
  (GlcN)1 (Ino(acyl)-P)1 (Man)4 (EtN)1 (P)1 <=> (GlcN)1 (Ino(acyl)-P)1 (Man)4 (EtN)2 (P)2. Phosphatidylethanolamine + G00140 <=> 1,2-Diacyl-sn-glycerol + G00141 (R05923, EC 2.7.-.-). Catalysed by GPI ethanolamine phosphate transferase 2/3 subunit F: PIGF; GPI ethanolamine phosphate transferase 3 subunit O: PIGO.
  (GlcN)1 (Ino(acyl)-P)1 (Man)4 (EtN)2 (P)2 <=> (GlcN)1 (Ino(acyl)-P)1 (Man)4 (EtN)3 (P)3. Phosphatidylethanolamine + G00141 <=> 1,2-Diacyl-sn-glycerol + G00151 (R05924, EC 2.7.-.-). Catalysed by GPI ethanolamine phosphate transferase 2/3 subunit F: PIGF; ethanolamine phosphate transferase 2 subunit G: PIGG.
  Menaquinone <=> Menaquinol. Menaquinone + H+ + NADH <=> Menaquinol + NAD+ (R02964, EC 1.6.5.2). Catalysed by NAD(P)H dehydrogenase (quinone): NQO1 (102390918).
  2-Polyprenyl-6-methoxyphenol <=> 2-Polyprenyl-6-methoxy-1,4-benzoquinone. 2-Polyprenyl-6-methoxyphenol + Oxygen <=> 2-Polyprenyl-6-methoxy-1,4-benzoquinone + H2O (R08773, EC 1.14.13.-). Catalysed by 4-hydroxy-3-polyprenylbenzoate 5-hydroxylase / 2-methoxy-6-polyprenylphenol 4-hydroxylase: COQ6.
  2-Polyprenyl-6-methoxy-1,4-benzoquinone <=> 2-Polyprenyl-3-methyl-6-methoxy-1,4-benzoquinone. 2-Polyprenyl-6-methoxy-1,4-benzoquinone + S-Adenosyl-L-methionine <=> 2-Polyprenyl-3-methyl-6-methoxy-1,4-benzoquinone + S-Adenosyl-L-homocysteine (R08774). Catalysed by 2-methoxy-6-polyprenyl-1,4-benzoquinol methylase: COQ5.
  2-Polyprenyl-3-methyl-6-methoxy-1,4-benzoquinone <=> 2-Polyprenyl-3-methyl-5-hydroxy-6-methoxy-1,4-benzoquinone. 2-Polyprenyl-3-methyl-6-methoxy-1,4-benzoquinone + Reduced acceptor + Oxygen <=> 2-Polyprenyl-3-methyl-5-hydroxy-6-methoxy-1,4-benzoquinone + Acceptor + H2O (R08775, EC 1.14.13.-). Catalysed by 3-demethoxyubiquinol 3-hydroxylase: COQ7.
  L-Homocysteine <=> L-Methionine. S-Methyl-L-methionine + L-Homocysteine <=> 2 L-Methionine (R11063, EC 2.1.1.10). Catalysed by homocysteine S-methyltransferase: BHMT2 (102394017).
  UDP-glucose <=> D-Glucose 1-phosphate. UDP-glucose + H2O <=> UMP + D-Glucose 1-phosphate (R00287, EC 3.6.1.9). Catalysed by ectonucleotide pyrophosphatase/phosphodiesterase family member 1/3: ENPP3, ENPP1.
  Sucrose <=> D-Glucose + D-Fructose. Sucrose + H2O <=> D-Fructose + D-Glucose (R00801, EC 3.2.1.10, 3.2.1.20, 3.2.1.48). Catalysed by sucrase-isomaltase: SI; maltase-glucoamylase: MGAM, 102411245; lysosomal alpha-glucosidase: GAA (102407679); neutral alpha-glucosidase C: GANC (102395886).
  D-Glucose 1-phosphate <=> alpha-D-Glucose 1,6-bisphosphate. 3-Phospho-D-glyceroyl phosphate + D-Glucose 1-phosphate <=> 3-Phospho-D-glycerate + alpha-D-Glucose 1,6-bisphosphate (R01660, EC 2.7.1.106). Catalysed by glucose-1,6-bisphosphate synthase: PGM2L1 (102394216).
  alpha,alpha-Trehalose <=> D-Glucose. alpha,alpha-Trehalose + H2O <=> 2 D-Glucose (R00010, EC 3.2.1.28). Catalysed by alpha,alpha-trehalase: TREH (102410653).
  Cellobiose <=> D-Glucose. Cellobiose + H2O <=> 2 D-Glucose (R00306, EC 3.2.1.21). Catalysed by beta-glucosidase: 102399587.
  Cellodextrin <=> Cellobiose. Cellodextrin + (n-2) H2O <=> (n-2) D-Glucose + Cellobiose (R02887, EC 3.2.1.21). Catalysed by beta-glucosidase: 102399587.
  beta-D-Glucoside <=> D-Glucose. beta-D-Glucoside + H2O <=> D-Glucose + ROH (R03527, EC 3.2.1.21). Catalysed by beta-glucosidase: 102399587.
  UDP-glucuronate <=> D-Glucuronate. UDP-glucuronate + H2O <=> UDP + D-Glucuronate (R08615, EC 2.4.1.17). Catalysed by glucuronosyltransferase: 102392295, 102398161, 102398239, 102398438, 102398807, 102399410, 102404752, 102407350, 102410098, 112577697, 123334365.
  D-Glucuronolactone <=> D-Glucarate. D-Glucuronolactone + NAD+ + 2 H2O <=> D-Glucarate + NADH + H+ (R02957, EC 1.2.1.3). Catalysed by aldehyde dehydrogenase (NAD+): ALDH2, ALDH3A2, ALDH16A1, ALDH1B1; aldehyde dehydrogenase family 9 member A1: ALDH9A1; aldehyde dehydrogenase family 7 member A1: ALDH7A1.
  L-Arabitol <=> L-Arabinose. L-Arabitol + NAD+ <=> L-Arabinose + NADH + H+ (R01758, EC 1.1.1.21). Catalysed by aldehyde reductase: AKR1B1 (102392991), 102402798.
  L-Arabitol <=> L-Arabinose. L-Arabitol + NADP+ <=> L-Arabinose + NADPH + H+ (R01759, EC 1.1.1.21). Catalysed by aldehyde reductase: AKR1B1, 102402798.
  (GlcNAc)3 (Man)3 (Asn)1 <=> (GlcNAc)3 (LFuc)1 (Man)3 (Asn)1. GDP-L-fucose + G00014 <=> GDP + G10770 (R09319, EC 2.4.1.68). Catalysed by glycoprotein 6-alpha-L-fucosyltransferase: FUT8.
  (Gal)1 (GlcNAc)3 (LFuc)1 (Man)3 (Asn)1 <=> (Gal)1 (GlcNAc)2 (LFuc)1 (Man)3 (Asn)1. G13057 + H2O <=> N-Acetyl-D-glucosamine + G13058 (R09323, EC 3.2.1.52). Catalysed by hexosaminidase: HEXD (102410255).
  Indole-3-acetaldehyde <=> Indole-3-acetate. Indole-3-acetaldehyde + NAD+ + H2O <=> Indole-3-acetate + NADH + H+ (R02678, EC 1.2.1.3). Catalysed by aldehyde dehydrogenase (NAD+): ALDH2, ALDH3A2, ALDH16A1, ALDH1B1; aldehyde dehydrogenase family 9 member A1: ALDH9A1; aldehyde dehydrogenase family 7 member A1: ALDH7A1.
  L-Tryptophan <=> Indolepyruvate. L-Tryptophan + H2O + Oxygen <=> Indolepyruvate + Ammonia + Hydrogen peroxide (R00677, EC 1.4.3.2). Catalysed by L-amino-acid oxidase: 102390358, IL4I1.
  3,4-Dihydroxyphenylacetaldehyde <=> 3,4-Dihydroxyphenylacetate. 3,4-Dihydroxyphenylacetaldehyde + NAD+ + H2O <=> 3,4-Dihydroxyphenylacetate + NADH + H+ (R03300, EC 1.2.1.5). Catalysed by aldehyde dehydrogenase (NAD(P)+): 102395921, ALDH3B1, ALDH3A1.
  3,4-Dihydroxyphenylacetaldehyde <=> 3,4-Dihydroxyphenylacetate. 3,4-Dihydroxyphenylacetaldehyde + NADP+ + H2O <=> 3,4-Dihydroxyphenylacetate + NADPH + H+ (R03302, EC 1.2.1.5). Catalysed by aldehyde dehydrogenase (NAD(P)+): 102395921, ALDH3B1, ALDH3A1.
  L-Formylkynurenine <=> Formylanthranilate. L-Formylkynurenine + H2O <=> Formylanthranilate + L-Alanine (R03936, EC 3.7.1.3). Catalysed by kynureninase: KYNU.
  Formylanthranilate <=> Anthranilate. Formylanthranilate + H2O <=> Formate + Anthranilate (R00988, EC 3.5.1.9). Catalysed by arylformamidase: AFMID.
  Anthranilate <=> L-Kynurenine. L-Kynurenine + H2O <=> Anthranilate + L-Alanine (R00987, EC 3.7.1.3). Catalysed by kynureninase: KYNU.
  L-Kynurenine <=> 4-(2-Aminophenyl)-2,4-dioxobutanoate. L-Kynurenine + 2-Oxoglutarate <=> 4-(2-Aminophenyl)-2,4-dioxobutanoate + L-Glutamate (R01956, EC 2.6.1.7). Catalysed by kynurenine---oxoglutarate transaminase / cysteine-S-conjugate beta-lyase / glutamine---phenylpyruvate transaminase: KYAT3, KYAT1; kynurenine/2-aminoadipate aminotransferase: 102395547, 102415820.
  3-Hydroxyanthranilate <=> Cinnavalininate. 2 3-Hydroxyanthranilate + 4 Oxygen <=> Cinnavalininate + 2 Superoxide + 2 Hydrogen peroxide + 2 H+ (R02670, EC 1.11.1.6). Catalysed by catalase: CAT.
  Nicotinate D-ribonucleotide <=> Nicotinate. Nicotinate D-ribonucleotide + Diphosphate + ADP + Orthophosphate <=> Nicotinate + 5-Phospho-alpha-D-ribose 1-diphosphate + ATP + H2O + H+ (R01724, EC 6.3.4.21). Catalysed by nicotinate phosphoribosyltransferase: NAPRT (102394496).
  Nicotinamide <=> 1-Methylnicotinamide. S-Adenosyl-L-methionine + Nicotinamide + H+ <=> S-Adenosyl-L-homocysteine + 1-Methylnicotinamide (R01269, EC 2.1.1.1). Catalysed by nicotinamide N-methyltransferase: 102399479.
  1-Methylnicotinamide <=> N1-Methyl-4-pyridone-5-carboxamide. 1-Methylnicotinamide + Oxygen + H2O <=> N1-Methyl-4-pyridone-5-carboxamide + Hydrogen peroxide + H+ (R04085, EC 1.2.3.1). Catalysed by aldehyde oxidase: AOX1, 102391150, 102391488.
  1-Methylnicotinamide <=> N1-Methyl-2-pyridone-5-carboxamide. 1-Methylnicotinamide + Oxygen + H2O <=> N1-Methyl-2-pyridone-5-carboxamide + Hydrogen peroxide + H+ (R08408, EC 1.2.3.1). Catalysed by aldehyde oxidase: AOX1, 102391150, 102391488.
  Nicotinate D-ribonucleotide <=> Deamino-NAD+. Deamino-NAD+ + H2O <=> AMP + Nicotinate D-ribonucleotide (R03004, EC 3.6.1.22, 3.6.1.9). Catalysed by ectonucleotide pyrophosphatase/phosphodiesterase family member 1/3: ENPP3, ENPP1; NAD+ diphosphatase: NUDT12 (102408411), NUDT13 (102415468).
  Nicotinate D-ribonucleotide <=> Nicotinate D-ribonucleoside. Nicotinate D-ribonucleotide + H2O <=> Nicotinate D-ribonucleoside + Orthophosphate (R03346, EC 3.1.3.5). Catalysed by 5'-nucleotidase: NT5C, NT5M, NT5C1A, NT5C2, NT5DC4, 102406031; 5'-nucleotidase: NT5E.
  Nicotinate D-ribonucleoside <=> Nicotinate. Nicotinate D-ribonucleoside + Orthophosphate <=> Nicotinate + alpha-D-Ribose 1-phosphate + H+ (R02295, EC 2.4.2.1). Catalysed by purine-nucleoside phosphorylase: PNP.
  Nicotinate D-ribonucleotide <=> Nicotinate D-ribonucleoside. Nicotinate D-ribonucleotide + ADP <=> Nicotinate D-ribonucleoside + ATP (R03347, EC 2.7.1.173). Catalysed by nicotinamide/nicotinate riboside kinase: NMRK2 (102403365), NMRK1 (102410821).
  NAD+ <=> Nicotinamide. NAD+ + H2O <=> Nicotinamide + ADP-ribose (R00102, EC 3.2.2.6). Catalysed by ADP-ribosyl cyclase 1: CD38 (102401480); ADP-ribosyl cyclase 2: BST1 (102400853); NAD(+) hydrolase SARM1: SARM1 (102405313).
  NAD+ <=> NADP+. ATP + NAD+ <=> ADP + NADP+ (R00104, EC 2.7.1.23). Catalysed by NAD+ kinase: NADK2 (102395389), NADK (102407170).
  NAD+ <=> Nicotinamide. NAD+ + Histone N6-acetyl-L-lysine + H2O <=> Nicotinamide + Histone-L-lysine + O-Acetyl-ADP-ribose + H+ (R10633, EC 2.3.1.286). Catalysed by NAD-dependent protein deacetylase sirtuin 1: SIRT1 (102409911); NAD-dependent protein deacetylase sirtuin 2: SIRT2 (102408248); NAD-dependent protein deacetylase sirtuin 3: SIRT3 (102403716); NAD-dependent protein deacetylase/lipoamidase sirtuin 4: SIRT4 (102396347); NAD-dependent protein deacetylase sirtuin 5: SIRT5 (102411275); NAD-dependent protein deacetylase sirtuin 6: SIRT6 (102400024); NAD-dependent protein deacetylase sirtuin 7: SIRT7 (102404018).
  NAD+ <=> Nicotinamide. NAD+ + Protein N6-acetyl-L-lysine + H2O <=> Nicotinamide + Protein lysine + O-Acetyl-ADP-ribose + H+ (R10634, EC 2.3.1.286). Catalysed by NAD-dependent protein deacetylase sirtuin 1: SIRT1; NAD-dependent protein deacetylase sirtuin 2: SIRT2; NAD-dependent protein deacetylase sirtuin 3: SIRT3; NAD-dependent protein deacetylase/lipoamidase sirtuin 4: SIRT4; NAD-dependent protein deacetylase sirtuin 5: SIRT5; NAD-dependent protein deacetylase sirtuin 6: SIRT6; NAD-dependent protein deacetylase sirtuin 7: SIRT7.
  NAD+ <=> NADP+. NADPH + NAD+ + H+ <=> NADP+ + NADH + H+ (R13176, EC 7.1.1.1). Catalysed by proton-translocating NAD(P)+ transhydrogenase: NNT (102389218).
  dGDP <=> dGTP. dGTP + Pyruvate <=> dGDP + Phosphoenolpyruvate (R01858, EC 2.7.1.40). Catalysed by pyruvate kinase: PKM; pyruvate kinase isozymes R/L: PKLR.
  dCDP <=> dCMP. ATP + dCMP <=> ADP + dCDP (R01665, EC 2.7.4.14). Catalysed by UMP-CMP kinase: 102410671, CMPK1; UMP-CMP kinase 2, mitochondrial: CMPK2.
  dCDP <=> dCMP. dCDP + H2O <=> dCMP + Orthophosphate (R01667, EC 3.6.1.12). Catalysed by dCTP diphosphatase: DCTPP1.
  Links Enzyme N6-(lipoyl)lysine + 4-Methyl-2-oxopentanoate and [Dihydrolipoyllysine-residue (2-methylpropanoyl)transferase] S-(3-methylbutanoyl)dihydrolipoyllysine. 4-Methyl-2-oxopentanoate + Enzyme N6-(lipoyl)lysine <=> [Dihydrolipoyllysine-residue (2-methylpropanoyl)transferase] S-(3-methylbutanoyl)dihydrolipoyllysine + CO2 (R01702, EC 1.2.4.4). Catalysed by 2-oxoisovalerate dehydrogenase E1 component subunit alpha: BCKDHA; 2-oxoisovalerate dehydrogenase E1 component subunit beta: BCKDHB.
  L-Arginine <=> N(omega)-Hydroxyarginine. L-Arginine + Oxygen + NADPH + H+ <=> N(omega)-Hydroxyarginine + NADP+ + H2O (R00558, EC 1.14.13.39). Catalysed by nitric-oxide synthase, brain: NOS1 (102400136); nitric-oxide synthase, inducible: NOS2 (102401026); nitric-oxide synthase, endothelial: NOS3 (102408451).
  N(omega)-Hydroxyarginine <=> Nitric oxide. NADPH + 2 N(omega)-Hydroxyarginine + 2 Oxygen + H+ <=> NADP+ + 2 Nitric oxide + 2 L-Citrulline + 2 H2O (R00111, EC 1.14.13.39). Catalysed by nitric-oxide synthase, brain: NOS1; nitric-oxide synthase, inducible: NOS2; nitric-oxide synthase, endothelial: NOS3.
  4-Guanidinobutanoate <=> 4-Aminobutanoate. L-Arginine + 4-Aminobutanoate <=> L-Ornithine + 4-Guanidinobutanoate (R01989, EC 2.1.4.1). Catalysed by glycine amidinotransferase: GATM.
  4-Aminobutanoate <=> Homocarnosine. ATP + L-Histidine + 4-Aminobutanoate <=> ADP + Orthophosphate + Homocarnosine (R01991, EC 6.3.2.11). Catalysed by carnosine synthase: CARNS1.
  4-Aminobutanoate <=> Homocarnosine. Homocarnosine + H2O <=> 4-Aminobutanoate + L-Histidine (R01992, EC 3.4.13.18, 3.4.13.20). Catalysed by beta-Ala-His dipeptidase: CNDP1; cytosolic nonspecific dipeptidase: CNDP2.
  4-Guanidinobutanoate <=> 4-Aminobutanoate. 4-Guanidinobutanoate + H2O <=> 4-Aminobutanoate + Urea (R01990, EC 3.5.3.7). Catalysed by taurocyamine/4-guanidinobutanoate/3-guanidinopropanoate hydrolase: AGMAT (102411139).
  D-Arginine <=> 5-Guanidino-2-oxopentanoate. D-Arginine + H2O + Oxygen <=> 5-Guanidino-2-oxopentanoate + Ammonia + Hydrogen peroxide (R02923, EC 1.4.3.3). Catalysed by D-amino-acid oxidase: DAO.
  L-Citrulline <=> L-Arginine. 2 L-Arginine + 4 Oxygen + 3 NADPH + 3 H+ <=> 2 Nitric oxide + 2 L-Citrulline + 3 NADP+ + 4 H2O (R00557, EC 1.14.13.39). Catalysed by nitric-oxide synthase, brain: NOS1; nitric-oxide synthase, inducible: NOS2; nitric-oxide synthase, endothelial: NOS3.
  Pyridoxal phosphate <=> Pyridoxamine phosphate. Pyridoxamine phosphate + H2O + Oxygen <=> Pyridoxal phosphate + Ammonia + Hydrogen peroxide (R00277, EC 1.4.3.5). Catalysed by pyridoxamine 5'-phosphate oxidase: PNPO.
  Pyridoxamine phosphate <=> Pyridoxamine. ATP + Pyridoxamine <=> ADP + Pyridoxamine phosphate (R02493, EC 2.7.1.35). Catalysed by pyridoxine kinase: PDXK.
  Pyridoxamine phosphate <=> Pyridoxamine. Pyridoxamine + Orthophosphate <=> Pyridoxamine phosphate + H2O (R02494, EC 3.1.3.74). Catalysed by pyridoxal phosphatase: PDXP; pyridoxal phosphate phosphatase PHOSPHO2: PHOSPHO2.
  D-Gluconic acid <=> D-Glucono-1,5-lactone. D-Glucono-1,5-lactone + H2O <=> D-Gluconic acid (R01519, EC 3.1.1.17). Catalysed by gluconolactonase: RGN.
  D-Gluconic acid <=> 6-Phospho-D-gluconate. ATP + D-Gluconic acid <=> ADP + 6-Phospho-D-gluconate (R01737, EC 2.7.1.12). Catalysed by gluconokinase: IDNK (102406291).
  Tryptamine <=> Indole-3-acetaldehyde. Tryptamine + H2O + Oxygen <=> Indole-3-acetaldehyde + Ammonia + Hydrogen peroxide (R02173, EC 1.4.3.22, 1.4.3.4). Catalysed by monoamine oxidase: MAOA, MAOB; diamine oxidase: AOC1 (102401037).
  Tryptamine <=> N-Methyltryptamine. S-Adenosyl-L-methionine + Tryptamine <=> S-Adenosyl-L-homocysteine + N-Methyltryptamine (R02174, EC 2.1.1.49). Catalysed by methyltransferase: INMT (102411712).
  Pregnenolone <=> 3beta-Hydroxypregn-5-en-20-one sulfate. Pregnenolone + Sulfate <=> 3beta-Hydroxypregn-5-en-20-one sulfate + H2O (R08942, EC 3.1.6.2). Catalysed by steryl-sulfatase: STS.
  Pregnenolone <=> 3beta-Hydroxypregn-5-en-20-one sulfate. Pregnenolone + 3'-Phosphoadenylyl sulfate <=> 3beta-Hydroxypregn-5-en-20-one sulfate + Adenosine 3',5'-bisphosphate (R08978, EC 2.8.2.2). Catalysed by alcohol sulfotransferase: SULT2B1.
  17alpha-Hydroxyprogesterone <=> Androstenedione. 17alpha-Hydroxyprogesterone + [Reduced NADPH---hemoprotein reductase] + Oxygen <=> Androstenedione + Acetate + [Oxidized NADPH---hemoprotein reductase] + H2O (R08518, EC 1.14.14.32). Catalysed by steroid 17alpha-monooxygenase / 17alpha-hydroxyprogesterone deacetylase: 102412624, 112581551.
  Androstenedione <=> 11beta-Hydroxyandrost-4-ene-3,17-dione. 2 Reduced adrenal ferredoxin + Androstenedione + Oxygen + 2 H+ <=> 11beta-Hydroxyandrost-4-ene-3,17-dione + 2 Oxidized adrenal ferredoxin + H2O (R02725, EC 1.14.15.4). Catalysed by steroid 11beta-monooxygenase: 112577757, 112579063.
  11beta-Hydroxyandrost-4-ene-3,17-dione <=> Adrenosterone. 11beta-Hydroxyandrost-4-ene-3,17-dione + NADP+ <=> Adrenosterone + NADPH + H+ (R04758, EC 1.1.1.146). Catalysed by corticosteroid 11-beta-dehydrogenase isozyme 1: HSD11B1, HSD11B1L.
  Androstenedione <=> 5alpha-Androstane-3,17-dione. 5alpha-Androstane-3,17-dione + NADP+ <=> Androstenedione + NADPH + H+ (R10242, EC 1.3.1.22). Catalysed by 3-oxo-5-alpha-steroid 4-dehydrogenase 1: SRD5A1; 3-oxo-5-alpha-steroid 4-dehydrogenase 2: SRD5A2; 3-oxo-5-alpha-steroid 4-dehydrogenase 3 / polyprenol reductase: SRD5A3.
  5alpha-Androstane-3,17-dione <=> Dihydrotestosterone. 5alpha-Androstane-3,17-dione + NADPH + H+ <=> Dihydrotestosterone + NADP+ (R13220, EC 1.1.1.51). Catalysed by aldo-keto reductase family 1 member C3: 102389138, 102395293, 102395635, 102396460, 102396772, 102399119, 102400645, 102404780, 102415234.
  5alpha-Androstane-3,17-dione <=> Dihydrotestosterone. 5alpha-Androstane-3,17-dione + NADH + H+ <=> Dihydrotestosterone + NAD+ (R13221, EC 1.1.1.51). Catalysed by aldo-keto reductase family 1 member C3: 102389138, 102395293, 102395635, 102396460, 102396772, 102399119, 102400645, 102404780, 102415234.
  Androsterone <=> 5alpha-Androstane-3,17-dione. Androsterone + NAD+ <=> 5alpha-Androstane-3,17-dione + NADH + H+ (R02476, EC 1.1.1.239, 1.1.1.-). Catalysed by 17beta-estradiol 17-dehydrogenase / all-trans-retinol dehydrogenase (NAD+) / 3alpha(17beta)-hydroxysteroid dehydrogenase (NAD+): 102407967; 11-cis-retinol dehydrogenase / 3alpha-hydroxysteroid dehydrogenase: RDH5; retinol dehydrogenase / 3alpha-hydroxysteroid dehydrogenase: DHRS9.
  Androsterone <=> Androsterone glucuronide. Androsterone + UDP-glucuronate <=> Androsterone glucuronide + UDP (R02478, EC 2.4.1.17). Catalysed by glucuronosyltransferase: 102392295, 102398161, 102398239, 102398438, 102398807, 102399410, 102404752, 102407350, 102410098, 112577697, 123334365.
  Progesterone <=> 5beta-Pregnane-3,20-dione. 5beta-Pregnane-3,20-dione + Acceptor <=> Progesterone + Reduced acceptor (R02215, EC 1.3.99.6). Catalysed by 3-oxo-5-beta-steroid 4-dehydrogenase: AKR1D1.
  Progesterone <=> 11beta-Hydroxyprogesterone. Progesterone + 2 Reduced ferredoxin + Oxygen + 2 H+ <=> 11beta-Hydroxyprogesterone + 2 Oxidized ferredoxin + H2O (R02218, EC 1.14.15.4). Catalysed by steroid 11beta-monooxygenase: 112577757, 112579063.
  11beta-Hydroxyprogesterone <=> Corticosterone. 11beta-Hydroxyprogesterone + [Reduced NADPH---hemoprotein reductase] + Oxygen <=> Corticosterone + [Oxidized NADPH---hemoprotein reductase] + H2O (R03849, EC 1.14.14.16). Catalysed by steroid 21-monooxygenase: 102394885.
  Progesterone <=> 5beta-Pregnane-3,20-dione. Progesterone + NADPH + H+ <=> 5beta-Pregnane-3,20-dione + NADP+ (R02219, EC 1.3.1.3). Catalysed by 3-oxo-5-beta-steroid 4-dehydrogenase: AKR1D1.
  Dehydroepiandrosterone <=> Dehydroepiandrosterone sulfate. Dehydroepiandrosterone sulfate + H2O <=> Dehydroepiandrosterone + Sulfate (R03404, EC 3.1.6.2). Catalysed by steryl-sulfatase: STS.
  Dehydroepiandrosterone <=> Dehydroepiandrosterone sulfate. 3'-Phosphoadenylyl sulfate + Dehydroepiandrosterone <=> Adenosine 3',5'-bisphosphate + Dehydroepiandrosterone sulfate (R03405, EC 2.8.2.2). Catalysed by alcohol sulfotransferase: SULT2B1.
  Estrone <=> Estrone 3-sulfate. 3'-Phosphoadenylyl sulfate + Estrone <=> Adenosine 3',5'-bisphosphate + Estrone 3-sulfate (R02350, EC 2.8.2.4). Catalysed by estrone sulfotransferase: SULT1E1 (102397039).
  Estrone <=> Estradiol-17beta. Estradiol-17beta + NAD+ <=> Estrone + NADH + H+ (R02352, EC 1.1.1.51, 1.1.1.62). Catalysed by 17beta-estradiol 17-dehydrogenase: HSD17B1 (102412684); aldo-keto reductase family 1 member C3: 102389138, 102395293, 102395635, 102396460, 102396772, 102399119, 102400645, 102404780, 102415234; 17beta-estradiol 17-dehydrogenase / very-long-chain 3-oxoacyl-CoA reductase: 102394606, HSD17B12 (102395741); 17beta-estradiol 17-dehydrogenase / 3alpha(17beta)-hydroxysteroid dehydrogenase (NAD+): HSD17B2; 17beta-estradiol 17-dehydrogenase / all-trans-retinol dehydrogenase (NAD+) / 3alpha(17beta)-hydroxysteroid dehydrogenase (NAD+): 102407967; 17beta-estradiol 17-dehydrogenase / 3beta-hydroxysteroid 3-dehydrogenase: HSD17B7.
  Estradiol-17beta <=> 19-Oxotestosterone. 19-Oxotestosterone + Oxygen + [Reduced NADPH---hemoprotein reductase] <=> Estradiol-17beta + Formate + [Oxidized NADPH---hemoprotein reductase] + H2O (R03087, EC 1.14.14.14). Catalysed by aromatase: 102392019.
  19-Oxotestosterone <=> 19-Hydroxytestosterone. 19-Hydroxytestosterone + [Reduced NADPH---hemoprotein reductase] + Oxygen <=> 19-Oxotestosterone + [Oxidized NADPH---hemoprotein reductase] + 2 H2O (R04761, EC 1.14.14.14). Catalysed by aromatase: 102392019.
